GCA_025147485.1 (dienerlab/2026_strain_course): glycerol-3-phosphate to fumarate electron transfer
Organism: an organism or community that the file does not name
7 reactions and 2 genes.

1. fumarate reductase, EC 1.3.5.1
   Fumarate + Menaquinol 8 => Succinate + Menaquinone 8  (cytosol)
   Genes: CP102263_1_833 or CP102263_1_940

2. fumarate reductase complex (i.e. FRD, involved in anaerobic respiration, repressed in aerobic respiration), EC 1.3.5.1
   Succinate + Ubiquinone-8 => Fumarate + Ubiquinol-8  (cytosol)
   Genes: CP102263_1_833 or CP102263_1_940

3. fumarate reductase, EC 1.3.5.1
   Fumarate + 2-Demethylmenaquinol 8 => Succinate + 2-Demethylmenaquinone 8  (cytosol)
   Genes: CP102263_1_833 or CP102263_1_940

4. Succinic dehydrogenase, EC 1.3.5.1
   Succinate + Ubiquinone-6 => Fumarate + Ubiquinol-6  (cytosol)
   Genes: CP102263_1_833 or CP102263_1_940

5. fumarate reductase, EC 1.3.5.1
   Fumarate + Menaquinol6 => Succinate + Menaquinone6  (cytosol)
   Genes: CP102263_1_833 or CP102263_1_940

6. succinate dehydrogenase (menaquinol 7:0 proton), EC 1.3.5.1
   Fumarate [cytosol] + mql7 [extracellular space] <=> Succinate [cytosol] + Menaquinone 7 [extracellular space]
   Genes: CP102263_1_833 or CP102263_1_940

7. succinate dehydrogenase (methylmenaquinol 7: 0proton), EC 1.3.5.1
   Fumarate [cytosol] + methymenaquinol 7 [extracellular space] => Succinate [cytosol] + methylmenaquinone 7 [extracellular space]
   Genes: CP102263_1_833 or CP102263_1_940